MetaCyc:L-threonine biosynthesis in an organism or community that the file does not name
Subsystem of Model Exported from COBRA Toolbox (emilpaulitz/PCM), a genome-scale metabolic model of an organism or community that the file does not name. It holds 3 reactions and 3 genes.

reaction | equation | compartment | EC | gene rule | PMID
H-Ser kinase | Adenosine 5-triphosphate + Homoserine + 0.216762 prot_G00636 -> Adenosine 5-diphosphate + H+, proton + O-Phosphohomoserine | chloroplast | 2.7.1.39 | ATTsu_0_2G17320 | -
O-phospho-L-homoserine phosphate-lyase (adding water;L-threonine-forming) | H2O, water + O-Phosphohomoserine + 3.77722 prot_G00275 -> Orthophosphate + L-Threonine | chloroplast | 4.2.3.1 | ATTsu_0_1G65330 | -
O-phospho-L-homoserine phosphate-lyase (adding water;L-threonine-forming) | H2O, water + O-Phosphohomoserine + 3.83048 prot_G00967 -> Orthophosphate + L-Threonine | chloroplast | 4.2.3.1 | ATTsu_0_4G37100 | -

Genes: ATTsu_0_2G17320, ATTsu_0_1G65330, ATTsu_0_4G37100